One subsystem of Gut microbiome atlas model msp_0626, a genome-scale metabolic model of Citrobacter portucalensis (metagenomic species pangenome msp_0626): 8 reactions.
The model file names no subsystems; reactions are grouped by the subsystem or pathway that their identifiers have in BiGG, VMH, KEGG or MetaCyc, so a group may be only a fragment of its pathway.

1. Hydrogen:(acceptor) oxidoreductase, EC 1.12.98.1
   Coenzyme F420 + H2 -> Reduced coenzyme F420  (cytosol)

2. carbon-monoxide,water:ferredoxin oxidoreductase, EC 1.2.7.4
   H2O + CO + Oxidizedferredoxin <-> CO2 + 3 H+ + Reducedferredoxin  (cytosol)

3. rxn07849, EC 1.2.99.5
   H2O + Formylmethanofuran <-> Formate + Methanofuran  (cytosol)

4. rxn11858, EC 4.1.3.-
   H2O + Acetyl-CoA + 2-Oxoadipate -> CoA + H+ + (R)-(homo)2citrate  (cytosol)

5. rxn11859, EC 4.1.3.-
   H2O + Acetyl-CoA + 2-Oxopimelate -> CoA + H+ + (R)-(homo)3citrate  (cytosol)

6. ATP:D-fructose-6-phosphate 1-phosphotransferase, EC 2.7.1.11
   ATP + D-fructose-6-phosphate -> ADP + D-fructose-1,6-bisphosphate  (cytosol)

7. D-Fructose-1,6-bisphosphate 1-phosphohydrolase, EC 3.1.3.11
   H2O + D-fructose-1,6-bisphosphate -> Phosphate + H+ + D-fructose-6-phosphate  (cytosol)

8. D-Fructose-1,6-bisphosphate D-glyceraldehyde-3-phosphate-lyase, EC 4.1.2.13
   D-fructose-1,6-bisphosphate <-> Glycerone-phosphate + Glyceraldehyde3-phosphate  (cytosol)

Subsystem: Methane metabolism